One subsystem of iOpol (iAMB-RWTH-Aachen/Opol-GSMM), a genome-scale metabolic model of an organism or community that the file does not name: 30 reactions and 27 genes.
The model file names no subsystems; reactions are grouped by the subsystem or pathway that their identifiers have in BiGG, VMH, KEGG or MetaCyc, so a group may be only a fragment of its pathway.

- H2O + Phosphoenolpyruvate + D-Erythrose 4-phosphate → Phosphate + 2-Dehydro-3-deoxy-D-arabino-heptonate 7-phosphate in the mitochondrion. 2-deoxy-D-arabino-heptulosonate 7-phosphate synthetase, mitochondrial (EC 4.1.2.15), no gene assigned.
- Acetyl-CoA + Spermine → H+ + CoA + N1-Acetylspermine in the cytosol. diamine transaminase (EC 2.6.1.29), no gene assigned.
- Acetyl-CoA + Spermidine → H+ + CoA + N1-Acetylspermidine in the cytosol. Spermidine acetyltransferase (EC 2.3.1.57), no gene assigned.
- H2O + NADP + Indole-3-acetaldehyde → 2 H+ + Indole-3-acetate + NADPH in the mitochondrion. aldehyde dehydrogenase (indole-3-acetaldehyde, NADP), mitochondrial (EC 1.2.1.5), encoded by OGAPODRAFT_50694 or OGAPODRAFT_16764 or OGAPODRAFT_16764.
- H2O + 2-Phenylacetamide → Ammonium + Phenylacetate in the cytosol. amidase (EC 3.5.1.4), encoded by OGAPODRAFT_10662.
- H+ + Indolepyruvate ⇌ CO2 + Indole-3-acetaldehyde in the cytosol. Indole-3-pyruvate decarboxylase (EC 4.1.1.74), encoded by OGAPODRAFT_99052 or OGAPODRAFT_13455.
- H2O + NADP + Indole-3-acetaldehyde → 2 H+ + NADPH + Indole-3-acetate in the cytosol. aldehyde dehydrogenase (indole-3-acetaldehyde, NADP) (EC 1.2.1.5), encoded by OGAPODRAFT_50694 or OGAPODRAFT_16764 or OGAPODRAFT_16764.
- 3-(4-Hydroxyphenyl)pyruvate + L-Glutamate → 2-Oxoglutarate + L-Tyrosine in the peroxisome. tyrosine transaminase, irreversible (peroxisomal) (EC 2.6.1.1, 2.6.1.5, 2.6.1.57), encoded by OGAPODRAFT_96725.
- H+ + NADPH + 2 N-Formyl-L-tyrosine → NADP + N,N-bisformyl-dityrosine in the cytosol. N-formyltyrosine oxidase, encoded by OGAPODRAFT_16447 or OGAPODRAFT_16318.
- L-Serine + Indole → H2O + L-Tryptophan in the cytosol. tryptophan synthase (indole) (EC 4.2.1.20), encoded by OGAPODRAFT_17363.
- H2O + Indole-3-acetamide → Ammonium + Indole-3-acetate in the cytosol. amidase (EC 3.5.1.4), encoded by OGAPODRAFT_10662.
- 2 H2O2 → 2 H2O + Oxygen in the peroxisome. catalase (EC 1.11.1.6), encoded by OGAPODRAFT_95533.
- 5-O-(1-Carboxyvinyl)-3-phosphoshikimate → Phosphate + chorismate in the cytosol. chorismate synthase (EC 4.2.3.5), encoded by OGAPODRAFT_48315.
- L-Glutamine + chorismate → H+ + Pyruvate + L-Glutamate + Anthranilate in the cytosol. anthranilate synthase (EC 4.1.3.27), encoded by OGAPODRAFT_16316 or OGAPODRAFT_17033 or OGAPODRAFT_101109.
- 5-Phospho-alpha-D-ribose 1-diphosphate + Anthranilate → Diphosphate + N-(5-Phospho-D-ribosyl)anthranilate in the cytosol. anthranilate phosphoribosyltransferase (EC 2.4.2.18), encoded by OGAPODRAFT_77840.
- N-(5-Phospho-D-ribosyl)anthranilate → 1-(2-Carboxyphenylamino)-1-deoxy-D-ribulose 5-phosphate in the cytosol. phosphoribosylanthranilate isomerase (irreversible) (EC 5.3.1.24), encoded by OGAPODRAFT_81232.
- H+ + 1-(2-Carboxyphenylamino)-1-deoxy-D-ribulose 5-phosphate → H2O + CO2 + C'-(3-Indolyl)-glycerol 3-phosphate in the cytosol. indole-3-glycerol-phosphate synthase (EC 4.1.1.48), encoded by OGAPODRAFT_16316.
- L-Serine + C'-(3-Indolyl)-glycerol 3-phosphate → H2O + Glyceraldehyde 3-phosphate + L-Tryptophan in the cytosol. tryptophan synthase (indoleglycerol phosphate) (EC 4.2.1.20), encoded by OGAPODRAFT_17363.
- L-Phenylalanine + 2-Oxoglutarate ⇌ Phenylpyruvate + L-Glutamate in the cytosol. phenylalanine transaminase (EC 2.6.1.1), encoded by OGAPODRAFT_98096 or OGAPODRAFT_17449.
- L-Glutamate + 3-(4-Hydroxyphenyl)pyruvate → L-Tyrosine + 2-Oxoglutarate in the cytosol. tyrosine transaminase, irreversible (EC 2.6.1.1), encoded by OGAPODRAFT_98096 or OGAPODRAFT_17449 or OGAPODRAFT_96725.
- Pyruvate + L-Tyrosine ⇌ L-Alanine + 3-(4-Hydroxyphenyl)pyruvate in the cytosol. L-tyrosine:pyruvate aminotransferase (EC 2.6.1.58), encoded by OGAPODRAFT_17449 or OGAPODRAFT_15884 or OGAPODRAFT_98096 or OGAPODRAFT_102119 or OGAPODRAFT_96725.
- Pyruvate + L-Phenylalanine ⇌ L-Alanine + Phenylpyruvate in the cytosol. L-phenylalanine:pyruvate aminotransferase (EC 2.6.1.58), encoded by OGAPODRAFT_17449 or OGAPODRAFT_15884 or OGAPODRAFT_98096 or OGAPODRAFT_102119 or OGAPODRAFT_96725.
- chorismate → Prephenate in the cytosol. chorismate mutase (EC 5.4.99.5), encoded by OGAPODRAFT_75269 or OGAPODRAFT_16504.
- NAD+ + Prephenate → CO2 + 3-(4-Hydroxyphenyl)pyruvate + NADH in the cytosol. prephenate dehydrogenase (EC 1.3.1.12), no gene assigned.
- NADP + Prephenate → NADPH + CO2 + 3-(4-Hydroxyphenyl)pyruvate in the cytosol. prephenate dehydrogenase (NADP) (EC 1.3.1.13), encoded by OGAPODRAFT_82973.
- H+ + Prephenate → H2O + Phenylpyruvate + CO2 in the cytosol. prephenate dehydratase (EC 4.2.1.51), encoded by OGAPODRAFT_75269.
- H2O + D-Erythrose 4-phosphate + Phosphoenolpyruvate → Phosphate + 2-Dehydro-3-deoxy-D-arabino-heptonate 7-phosphate in the cytosol. 3-deoxy-D-arabino-heptulosonate 7-phosphate synthetase (EC 2.5.1.54), encoded by OGAPODRAFT_82913 or OGAPODRAFT_50451 or OGAPODRAFT_8272.
- 2-Dehydro-3-deoxy-D-arabino-heptonate 7-phosphate → Phosphate + 3-Dehydroquinate in the cytosol. 3-dehydroquinate synthase (EC 4.2.3.4), encoded by OGAPODRAFT_15984.
- 3-Dehydroquinate → H2O + 3-Dehydroshikimate in the cytosol. 3-dehydroquinate dehydratase, irreversible (EC 4.2.1.10), encoded by OGAPODRAFT_15984.
- ATP + Shikimate → ADP + H+ + Shikimate 5-phosphate in the cytosol. shikimate kinase (EC 2.7.1.71), encoded by OGAPODRAFT_15984.

Genes: OGAPODRAFT_17449, OGAPODRAFT_15884, OGAPODRAFT_98096, OGAPODRAFT_102119, OGAPODRAFT_96725, OGAPODRAFT_50694, OGAPODRAFT_16764, OGAPODRAFT_10662, OGAPODRAFT_99052, OGAPODRAFT_13455, OGAPODRAFT_16447, OGAPODRAFT_16318, OGAPODRAFT_17363, OGAPODRAFT_77840, OGAPODRAFT_16316, OGAPODRAFT_17033, OGAPODRAFT_101109, OGAPODRAFT_95533, OGAPODRAFT_75269, OGAPODRAFT_16504, OGAPODRAFT_48315, OGAPODRAFT_82913, OGAPODRAFT_50451, OGAPODRAFT_8272, OGAPODRAFT_15984, OGAPODRAFT_82973, OGAPODRAFT_81232

Subsystem: Tyrosine, Tryptophan, and Phenylalanine Metabolism